A KEGG organism pathway
Organism: Alcaligenes faecalis JQ135 (Prokaryotes > Bacteria > Betaproteobacteria > Alcaligenes)
Genes are placed on KEGG's reference pathway by orthology. The organism may not use every step.

## Reaction sequence 1
1. 5-Phospho-alpha-D-ribose 1-diphosphate <=> 1-(5-Phospho-D-ribosyl)-ATP. 1-(5-Phospho-D-ribosyl)-ATP + Diphosphate <=> ATP + 5-Phospho-alpha-D-ribose 1-diphosphate (R01071, EC 2.4.2.17). Catalysed by ATP phosphoribosyltransferase: AFA_17145; ATP phosphoribosyltransferase regulatory subunit: AFA_11535.
2. 1-(5-Phospho-D-ribosyl)-ATP => Phosphoribosyl-AMP. 1-(5-Phospho-D-ribosyl)-ATP + H2O <=> Phosphoribosyl-AMP + Diphosphate (R04035, EC 3.6.1.31). Catalysed by phosphoribosyl-ATP pyrophosphohydrolase: AFA_17180.
3. Phosphoribosyl-AMP => 5-(5-Phospho-D-ribosylaminoformimino)-1-(5-phosphoribosyl)-imidazole-4-carboxamide. Phosphoribosyl-AMP + H2O <=> 5-(5-Phospho-D-ribosylaminoformimino)-1-(5-phosphoribosyl)-imidazole-4-carboxamide (R04037, EC 3.5.4.19). Catalysed by phosphoribosyl-AMP cyclohydrolase: AFA_08040, hisI (AFA_17175).
4. 5-(5-Phospho-D-ribosylaminoformimino)-1-(5-phosphoribosyl)-imidazole-4-carboxamide <=> N-(5'-Phospho-D-1'-ribulosylformimino)-5-amino-1-(5''-phospho-D-ribosyl)-4-imidazolecarboxamide (R04640, EC 5.3.1.16). Catalysed by phosphoribosylformimino-5-aminoimidazole carboxamide ribotide isomerase: hisA (AFA_17165).
5. N-(5'-Phospho-D-1'-ribulosylformimino)-5-amino-1-(5''-phospho-D-ribosyl)-4-imidazolecarboxamide => D-erythro-1-(Imidazol-4-yl)glycerol 3-phosphate. N-(5'-Phospho-D-1'-ribulosylformimino)-5-amino-1-(5''-phospho-D-ribosyl)-4-imidazolecarboxamide + L-Glutamine <=> D-erythro-1-(Imidazol-4-yl)glycerol 3-phosphate + 1-(5'-Phosphoribosyl)-5-amino-4-imidazolecarboxamide + L-Glutamate (R04558, EC 4.3.2.10). Catalysed by imidazole glycerol-phosphate synthase subunit HisF: AFA_17170; imidazole glycerol-phosphate synthase subunit HisH: hisH (AFA_17160).
6. D-erythro-1-(Imidazol-4-yl)glycerol 3-phosphate => 3-(Imidazol-4-yl)-2-oxopropyl phosphate. D-erythro-1-(Imidazol-4-yl)glycerol 3-phosphate <=> 3-(Imidazol-4-yl)-2-oxopropyl phosphate + H2O (R03457, EC 4.2.1.19). Catalysed by imidazoleglycerol-phosphate dehydratase: AFA_17155.
7. 3-(Imidazol-4-yl)-2-oxopropyl phosphate <=> L-Histidinol phosphate. L-Histidinol phosphate + 2-Oxoglutarate <=> 3-(Imidazol-4-yl)-2-oxopropyl phosphate + L-Glutamate (R03243, EC 2.6.1.9). Catalysed by histidinol-phosphate aminotransferase: AFA_11560.
8. L-Histidinol phosphate => L-Histidinol. L-Histidinol phosphate + H2O <=> L-Histidinol + Orthophosphate (R03013, EC 3.1.3.15). Catalysed by histidinol-phosphatase: AFA_03905.
9. L-Histidinol => L-Histidinal. L-Histidinol + NAD+ <=> L-Histidinal + NADH + H+ (R03012, EC 1.1.1.23). Catalysed by histidinol dehydrogenase: hisD (AFA_17150).
10. L-Histidinal => L-Histidine. L-Histidinal + H2O + NAD+ <=> L-Histidine + NADH + H+ (R01163, EC 1.1.1.23). Catalysed by histidinol dehydrogenase: hisD.

## Reaction sequence 2
1. L-Histidine => Urocanate. L-Histidine <=> Urocanate + Ammonia (R01168, EC 4.3.1.3). Catalysed by histidine ammonia-lyase: hutH (AFA_17680).
2. Urocanate => 4-Imidazolone-5-propanoate. 4-Imidazolone-5-propanoate <=> Urocanate + H2O (R02914, EC 4.2.1.49). Catalysed by urocanate hydratase: AFA_17685.
3. 4-Imidazolone-5-propanoate => N-Formimino-L-glutamate. 4-Imidazolone-5-propanoate + H2O <=> N-Formimino-L-glutamate (R02288, EC 3.5.2.7). Catalysed by imidazolonepropionase: AFA_17660.
4. N-Formimino-L-glutamate => N-Formyl-L-glutamate. N-Formimino-L-glutamate + H2O <=> N-Formyl-L-glutamate + Ammonia (R02286, EC 3.5.3.13). Catalysed by formimidoylglutamate deiminase: AFA_17665.
5. N-Formyl-L-glutamate => L-Glutamate. N-Formyl-L-glutamate + H2O <=> Formate + L-Glutamate (R00525, EC 3.5.1.68). Catalysed by N-formylglutamate deformylase: hutG (AFA_17390).

## Further reactions
L-Glutamate + L-Cysteine => gamma-L-Glutamyl-L-cysteine. ATP + L-Glutamate + L-Cysteine <=> ADP + Orthophosphate + gamma-L-Glutamyl-L-cysteine (R00894, EC 6.3.2.2). Catalysed by glutamate---cysteine ligase: AFA_01815.
Imidazole-4-acetaldehyde => Imidazole-4-acetate. Imidazole-4-acetaldehyde + NAD+ + H2O <=> Imidazole-4-acetate + NADH + H+ (R04065, EC 1.2.1.3). Catalysed by aldehyde dehydrogenase (NAD+): AFA_03410.

The pathway described above: Histidine metabolism - Alcaligenes faecalis JQ135
KEGG pathway afq00340
Class: Metabolism > Amino acid metabolism

## Modules complete in this genome
Histidine biosynthesis, PRPP => histidine (M00026)
Histidine degradation, histidine => N-formiminoglutamate => glutamate (M00045)
